One subsystem of AGORA2 Helicobacter pylori Hp H 4, a genome-scale metabolic model of Helicobacter pylori Hp H 4, version 2.01: 4 reactions and 4 genes.
Reactions are grouped by the subsystem they have in other AGORA2 strains.

reaction | equation | compartment | EC | gene rule | PMID
Retinol Dehydrogenase (All-Trans) | NAD+ + All-trans-Retinol <=> H+ + NADH + All-trans-Retinal | cytoplasm | 1.1.1.1, 1.1.1.105 | DV46_RS05090 | -
Retinol Isomerase (11-Cis) | All-trans-Retinol <=> 11-cis-retinol | cytoplasm | 5.2.1.7 | WP_000161006.1 | -
Long-Chain-Alcohol O-Fatty-Acyltransferase | Palmitoyl-CoA (n-C16:0CoA) + 11-cis-retinol <=> 11-Cis-Retinyl-Palmitate + CoA | cytoplasm | 2.3.1.75, 2.3.1.76, 2.3.1.135 | DV46_RS06485 or WP_001191474.1 | -
Acyl-CoA:retinol O-acyltransferase | Acyl coenzyme A + All-trans-Retinol <=> Retinyl Ester + CoA + H+ | cytoplasm | - | WP_001191474.1 or DV46_RS06485 | -

Genes: DV46_RS06485, WP_001191474.1, DV46_RS05090, WP_000161006.1

Subsystem: Vitamin A metabolism